One subsystem of Gut microbiome atlas model msp_0101, a genome-scale metabolic model of Bacteroides sp. CAG:875 & sp. 2789STDY5834845 (metagenomic species pangenome msp_0101): 8 reactions.
The model file names no subsystems; reactions are grouped by the subsystem or pathway that their identifiers have in BiGG, VMH, KEGG or MetaCyc, so a group may be only a fragment of its pathway.

- H2O + Taurocholate <=> Taurine + Cholate in the cytosol. Taurocholate amidohydrolase (EC 3.5.1.24), no gene assigned.
- H2O + Taurochenodeoxycholate <=> Taurine + Chenodiol in the cytosol. chenodeoxycholoyltaurine amidohydrolase (EC 3.5.1.24, 3.5.1.74), no gene assigned.
- H2O + Glycochenodeoxycholate <=> Glycine + Chenodiol in the cytosol. Glycochenodeoxycholate amidohydrolase (EC 3.5.1.24), no gene assigned.
- H2O + Glycocholate <=> Glycine + Cholate in the cytosol. Glycocholate amidohydrolase (EC 3.5.1.24), no gene assigned.
- NADH + H+ + 7alpha-Hydroxy-5beta-cholestan-3-one => NAD + 5beta-Cholestane-3alpha,7alpha-diol in the cytosol. 3alpha,7alpha-Dihydroxy-5beta-cholestane:NAD+ oxidoreductase (EC 1.1.1.50, 1.1.1.53), no gene assigned.
- NADPH + H+ + 7alpha-Hydroxy-5beta-cholestan-3-one => NADP + 5beta-Cholestane-3alpha,7alpha-diol in the cytosol. 3alpha,7alpha-Dihydroxy-5beta-cholestane:NADP+ oxidoreductase (EC 1.1.1.50, 1.1.1.53), no gene assigned.
- NADH + H+ + 7alpha,12alpha-Dihydroxy-5beta-cholestan-3-one => NAD + 3alpha,7alpha,12alpha-Trihydroxycoprostane in the cytosol. 3alpha,7alpha,12alpha-Trihydroxy-5beta-cholestane:NAD+ (EC 1.1.1.50, 1.1.1.53), no gene assigned.
- NADPH + H+ + 7alpha,12alpha-Dihydroxy-5beta-cholestan-3-one => NADP + 3alpha,7alpha,12alpha-Trihydroxycoprostane in the cytosol. 3alpha,7alpha,12alpha-Trihydroxy-5beta-cholestane:NADP+ (EC 1.1.1.50, 1.1.1.53), no gene assigned.

Subsystem: Primary bile acid biosynthesis